# Degradation of aromatic compounds - Hymenobacter weizhouensis
KEGG pathway hyu01220
Organism: Hymenobacter weizhouensis (Prokaryotes > Bacteria > Bacteroidota > Hymenobacter)
The steps and any description are KEGG's general ones. This genome's genes are matched to them by orthology.
Only part of this genome's gene assignments is listed here.
Class: Pathway map

## Reactions
- 2-Oxo-2,3-dihydrofuran-5-acetate => 3-Oxoadipate. 2-Oxo-2,3-dihydrofuran-5-acetate + H2O <=> 3-Oxoadipate (R02991, EC 3.1.1.24). Catalysed by 3-oxoadipate enol-lactonase: OIS53_02700.
